A KEGG organism pathway
Organism: Salmonella enterica subsp. enterica serovar Pullorum (Prokaryotes > Bacteria > Enterobacteria > Salmonella)
Projected from a reference pathway through KEGG orthologs, so not all of it need apply to this organism.

Reaction sequence 1:
1) L-Arginine => Agmatine. L-Arginine <=> Agmatine + CO2 (R00566, EC 4.1.1.19). Catalysed by arginine decarboxylase: I137_20540; arginine decarboxylase: I137_14755.
2) Agmatine => Putrescine. Agmatine + H2O <=> Putrescine + Urea (R01157, EC 3.5.3.11). Catalysed by agmatinase: I137_14705.
3) New starting compound: S-Adenosyl-L-methionine => S-Adenosylmethioninamine. S-Adenosyl-L-methionine + H+ <=> S-Adenosylmethioninamine + CO2 (R00178, EC 4.1.1.50). Catalysed by S-adenosylmethionine decarboxylase: I137_00805.
4) S-Adenosylmethioninamine + Putrescine => Spermidine. S-Adenosylmethioninamine + Putrescine <=> 5'-Methylthioadenosine + Spermidine (R01920, EC 2.5.1.16). Catalysed by spermidine synthase: I137_00810.

Reaction sequence 2 (genes listed for only part of it):
1) L-Arginine => N2-Succinyl-L-arginine. Reaction R00832. No gene is listed for this step.
2) N2-Succinyl-L-arginine => N2-Succinyl-L-ornithine. N2-Succinyl-L-arginine + 2 H2O <=> N2-Succinyl-L-ornithine + CO2 + 2 Ammonia (R04189, EC 3.5.3.23). Catalysed by succinylarginine dihydrolase: I137_05155.
3) N2-Succinyl-L-ornithine => N-Succinyl-L-glutamate 5-semialdehyde. N2-Succinyl-L-ornithine + 2-Oxoglutarate <=> N-Succinyl-L-glutamate 5-semialdehyde + L-Glutamate (R04217, EC 2.6.1.81). Catalysed by succinylornithine aminotransferase: I137_05140.
4) N-Succinyl-L-glutamate 5-semialdehyde => N-Succinyl-L-glutamate. N-Succinyl-L-glutamate 5-semialdehyde + NAD+ + H2O <=> N-Succinyl-L-glutamate + NADH + H+ (R05049, EC 1.2.1.71). Catalysed by succinylglutamic semialdehyde dehydrogenase: astD (I137_05150).
5) N-Succinyl-L-glutamate => L-Glutamate. N-Succinyl-L-glutamate + H2O <=> L-Glutamate + Succinate (R00411, EC 3.5.1.96). Catalysed by succinylglutamate desuccinylase: I137_05160.

Reaction sequence 3 (genes listed for only part of it):
1) L-Glutamate => L-Glutamyl 5-phosphate. ATP + L-Glutamate <=> ADP + L-Glutamyl 5-phosphate (R00239, EC 2.7.2.11). Catalysed by glutamate 5-kinase: I137_12400.
2) L-Glutamyl 5-phosphate => L-Glutamate 5-semialdehyde. L-Glutamate 5-semialdehyde + Orthophosphate + NADP+ <=> L-Glutamyl 5-phosphate + NADPH + H+ (R03313, EC 1.2.1.41). Catalysed by glutamate-5-semialdehyde dehydrogenase: I137_12395.
3) L-Glutamate 5-semialdehyde <=> (S)-1-Pyrroline-5-carboxylate. L-Glutamate 5-semialdehyde <=> (S)-1-Pyrroline-5-carboxylate + H2O (R03314). Non-enzymatic.
4) (S)-1-Pyrroline-5-carboxylate <=> L-Proline. Reaction R01251. No gene is listed for this step.

Further reactions:
* gamma-L-Glutamylputrescine => gamma-Glutamyl-gamma-aminobutyraldehyde. gamma-L-Glutamylputrescine + H2O + Oxygen <=> gamma-Glutamyl-gamma-aminobutyraldehyde + Ammonia + Hydrogen peroxide (R07415, EC 1.4.3.-). Catalysed by gamma-glutamylputrescine oxidase: I137_14965.
* L-Ornithine => Putrescine. L-Ornithine <=> Putrescine + CO2 (R00670, EC 4.1.1.17). Catalysed by ornithine decarboxylase: I137_10280.
* Putrescine => N-Acetylputrescine. Acetyl-CoA + Putrescine <=> CoA + N-Acetylputrescine (R01154, EC 2.3.1.57). Catalysed by diamine N-acetyltransferase: I137_06105.
* Putrescine => 4-Aminobutyraldehyde. Putrescine + 2-Oxoglutarate <=> 4-Aminobutyraldehyde + L-Glutamate (R01155, EC 2.6.1.82). Catalysed by putrescine aminotransferase: I137_15415.
* Creatinine => N-Methylhydantoin. Creatinine + H2O <=> N-Methylhydantoin + Ammonia (R02922, EC 3.5.4.21). Catalysed by cytosine/creatinine deaminase: I137_15960.
* L-erythro-4-Hydroxyglutamate => (4R)-4-Hydroxy-2-oxoglutarate. L-erythro-4-Hydroxyglutamate + 2-Oxoglutarate <=> (4R)-4-Hydroxy-2-oxoglutarate + L-Glutamate (R05052, EC 2.6.1.1). Catalysed by aspartate aminotransferase: I137_09135.

Name of this pathway: Arginine and proline metabolism - Salmonella enterica subsp. enterica serovar Pullorum
KEGG pathway seep00330
Class: Metabolism > Amino acid metabolism

Modules complete in this genome:
* Polyamine biosynthesis, arginine => agmatine => putrescine => spermidine (M00133)
